RNA polymerase - Cronobacter sakazakii Sp291
KEGG pathway csz03020
Organism: Cronobacter sakazakii Sp291 (Prokaryotes > Bacteria > Enterobacteria > Cronobacter)
The steps and any description are KEGG's general ones. This genome's genes are matched to them by orthology.
Class: Genetic Information Processing > Transcription

Genes
  rpoB (CSSP291_17115): DNA-directed RNA polymerase subunit beta [K03043; EC 2.7.7.6]
  CSSP291_17110: DNA-directed RNA polymerase subunit beta' [K03046; EC 2.7.7.6]
  CSSP291_00130: DNA-directed RNA polymerase subunit alpha [K03040; EC 2.7.7.6]
  CSSP291_18905: DNA-directed RNA polymerase subunit omega [K03060; EC 2.7.7.6]
